Purine catabolism in Salmonella enterica subsp enterica serovar Newport str CVM 19593
Subsystem of AGORA2 Salmonella enterica subsp enterica serovar Newport str CVM 19593, a genome-scale metabolic model of Salmonella enterica subsp enterica serovar Newport str CVM 19593, version 2.01. It holds 17 reactions and 23 genes.

1. 5aizc decarboxylase (5AIZCDC), EC 4.1.1.21
   5-amino-1-(5-phospho-D-ribosyl)imidazole-4-carboxylate + H+ → 5-amino-1-(5-phospho-D-ribosyl)imidazole + CO2  (cytosol)
   Genes: (SEEN593_RS31940 and SEEN593_RS31935) or SEEN593_RS31940 or SEEN593_RS31935

2. 5-Hydroxyisourate amidohydrolase (5HISAH)
   5-Hydroxyisourate + H2O ⇌ 5-Hydroxy-2-oxo-4-ureido-2,5-dihydro-1H-imidazole-5-carboxylate + H+  (cytosol)
   Genes: WP_000459949.1 or WP_000126595.1 or SEEN593_RS39520

3. Adenosine Deaminase (ADA), EC 3.5.4.4
   Adenosine + H2O + H+ → Inosine + Ammonium  (cytosol)
   Genes: SEEN593_RS30090 or WP_000565571.1

4. Purine-Nucleoside Phosphorylase (Inosine) (PUNP5), EC 2.4.2.1, 2.4.2.15
   Inosine + phosphate ⇌ Hypoxanthine + alpha-D-Ribose 1-phosphate  (cytosol)
   Genes: SEEN593_RS26225 or SEEN593_RS43265 or (WP_000224864.1 or WP_001119750.1)

5. Purine-Nucleoside Phosphorylase (Deoxyinosine) (PUNP6), EC 2.4.2.1, 2.4.2.4
   Deoxyinosine + phosphate ⇌ 2-Deoxy-D-ribose 1-phosphate + Hypoxanthine  (cytosol)
   Genes: SEEN593_RS26225 or SEEN593_RS43265 or (WP_000224864.1 or WP_001119750.1)

6. Purine-Nucleoside Phosphorylase (Deoxyadenosine) (PUNP2), EC 2.4.2.1
   2-deoxyadenosine + phosphate ⇌ 2-Deoxy-D-ribose 1-phosphate + Adenine  (cytosol)
   Genes: SEEN593_RS26225 or SEEN593_RS43265 or (WP_001119750.1 or WP_000224864.1)

7. Purine-Nucleoside Phosphorylase (Deoxyguanosine) (PUNP4), EC 2.4.2.1, 2.4.2.4
   Deoxyguanosine + phosphate ⇌ 2-Deoxy-D-ribose 1-phosphate + Guanine  (cytosol)
   Genes: SEEN593_RS26225 or SEEN593_RS43265 or (WP_001119750.1 or WP_000224864.1)

8. Guanine Deaminase (GUAD), EC 3.5.4.3
   Guanine + H2O + H+ → Ammonium + Xanthine  (cytosol)
   Genes: WP_000565571.1 or SEEN593_RS30090

9. Xanthine phosphoribosyltransferase, reversible (XPPTr), EC 2.4.2.22, 2.4.2.8
   Diphosphate + Xanthosine 5-phosphate ⇌ 5-Phospho-alpha-D-ribose 1-diphosphate + Xanthine  (cytosol)
   Genes: SEEN593_RS37260 or SEEN593_RS36340 or WP_001292018.1

10. Purine-Nucleoside Phosphorylase (Guanosine) (PUNP3), EC 2.4.2.1, 2.4.2.15
   Guanosine + phosphate ⇌ Guanine + alpha-D-Ribose 1-phosphate  (cytosol)
   Genes: SEEN593_RS26225 or SEEN593_RS43265 or (WP_001119750.1 or WP_000224864.1)

11. Purine nucleoside:orthophosphate ribosyltransferase (PNSDOPRT)
   Nebularine + phosphate ⇌ Purine + alpha-D-Ribose 1-phosphate  (cytosol)
   Genes: WP_000224864.1 or WP_001119750.1

12. adenosine hydrolase (ADNUC), EC 3.2.2.8
   Adenosine + H2O → Adenine + D-ribose  (cytosol)
   Genes: SEEN593_RS25825

13. allantoinase (ALLTN), EC 3.5.2.5
   Allantoin + H2O → allantoate + H+  (cytosol)
   Genes: SEEN593_RS31990

14. Allantoate amidinohydrolase (ALLTAH), EC 3.5.3.4
   allantoate + H2O ⇌ (-)-Ureidoglycolate + Urea  (cytosol)
   Genes: WP_000195695.1

15. ureidoglycolate dehydrogenase (URDGLYCD), EC 1.1.1.154
   NAD+ + (-)-Ureidoglycolate → H+ + NADH + Oxalureate  (cytosol)
   Genes: (WP_000703938.1 or WP_000104231.1 or SEEN593_RS31965) or (WP_000104231.1 or SEEN593_RS31965 or WP_000703938.1)

16. (S)-urdglyc[c]:nad[c]P+ oxidoreductase (URDGLYCR), EC 1.1.1.154
   NADP+ + (-)-Ureidoglycolate ⇌ H+ + NADPH + Oxalureate  (cytosol)
   Genes: (WP_000104231.1 or SEEN593_RS31965 or WP_000703938.1) or (WP_000703938.1 or WP_000104231.1 or SEEN593_RS31965)

17. 5-Nucleotidase (IMP) (NTD11), EC 3.1.3.5, 3.1.3.99
   H2O + IMP → Inosine + phosphate  (cytosol)
   Genes: SEEN593_RS32130 or SEEN593_RS35930 or SEEN593_RS25910